One subsystem of SRR9206397.asm1 (Gibbons-Lab/2021_microbiome_course_data), a genome-scale metabolic model of an organism or community that the file does not name: 125 reactions and 106 genes.
The model file names no subsystems; reactions are grouped by the subsystem or pathway that their identifiers have in BiGG, VMH, KEGG or MetaCyc, so a group may be only a fragment of its pathway.

- Chorismate + L-Glutamine → 4-amino-4-deoxychorismate + L-Glutamate in the cytosol. 4-amino-4-deoxychorismate synthase (EC 2.6.1.85), encoded by k141_47_69 or k141_47_70 or k141_66_17 or (k141_47_69 and k141_47_70) or (k141_47_70 and k141_66_17).
- 4-amino-4-deoxychorismate → 4-Aminobenzoate + H+ + Pyruvate in the cytosol. 4-aminobenzoate synthase (EC 4.1.3.38), encoded by k141_108_32 or k141_47_70 or k141_55_6 or k141_66_17.
- 4-Aminobenzoate + 6-hydroxymethyl-dihydropterin pyrophosphate → Dihydropteroate + Diphosphate in the cytosol. Dihydropteroate synthase (EC 2.5.1.15), encoded by k141_49_10.
- ATP + Dihydropteroate + L-Glutamate → ADP + 7,8-Dihydrofolate + H+ + Phosphate in the cytosol. Dihydrofolate synthase (EC 6.3.2.12, 6.3.2.17), encoded by k141_12_74.
- 7,8-Dihydrofolate + H+ + Nicotinamide adenine dinucleotide phosphate - reduced ⇌ Nicotinamide adenine dinucleotide phosphate + 5,6,7,8-Tetrahydrofolate in the cytosol. Dihydrofolate reductase (EC 1.5.1.3), encoded by k141_49_113 or k141_75_34 or k141_75_35.
- Glyceraldehyde 3-phosphate + H+ + Pyruvate → CO2 + 1-deoxy-D-xylulose 5-phosphate in the cytosol. 1-deoxy-D-xylulose 5-phosphate synthase (EC 2.2.1.7), encoded by k141_127_8 or k141_133_180.
- 1-deoxy-D-xylulose 5-phosphate + H+ + Nicotinamide adenine dinucleotide phosphate - reduced → 2-C-methyl-D-erythritol 4-phosphate + Nicotinamide adenine dinucleotide phosphate in the cytosol. 1-deoxy-D-xylulose reductoisomerase (EC 1.1.1.267), encoded by k141_158_13.
- 2-C-methyl-D-erythritol 4-phosphate + CTP + H+ → 4-(cytidine 5'-diphospho)-2-C-methyl-D-erythritol + Diphosphate in the cytosol. 2-C-methyl-D-erythritol 4-phosphate cytidylyltransferase (EC 2.7.7.60), encoded by k141_81_43 or k141_81_83.
- 4-(cytidine 5'-diphospho)-2-C-methyl-D-erythritol + ATP → 2-phospho-4-(cytidine 5'-diphospho)-2-C-methyl-D-erythritol + ADP + H+ in the cytosol. 4-(cytidine 5'-diphospho)-2-C-methyl-D-erythritol kinase (EC 2.7.1.148), encoded by k141_52_26.
- 2-phospho-4-(cytidine 5'-diphospho)-2-C-methyl-D-erythritol → 2-C-methyl-D-erythritol 2,4-cyclodiphosphate + CMP in the cytosol. 2-C-methyl-D-erythritol 2,4-cyclodiphosphate synthase (EC 4.6.1.12), encoded by k141_81_43.
- 2-C-methyl-D-erythritol 2,4-cyclodiphosphate + Nicotinamide adenine dinucleotide - reduced → 1-hydroxy-2-methyl-2-(E)-butenyl 4-diphosphate + H2O + Nicotinamide adenine dinucleotide in the cytosol. 2C-methyl-D-erythritol 2,4 cyclodiphosphate dehydratase, encoded by k141_145_57.
- 1-hydroxy-2-methyl-2-(E)-butenyl 4-diphosphate + H+ + Nicotinamide adenine dinucleotide - reduced → Dimethylallyl diphosphate + H2O + Nicotinamide adenine dinucleotide in the cytosol. 1-hydroxy-2-methyl-2-(E)-butenyl 4-diphosphate reductase (dmpp) (EC 1.17.1.2), encoded by k141_153_50 or k141_75_48.
- Dimethylallyl diphosphate + Isopentenyl diphosphate → Geranyl diphosphate + Diphosphate in the cytosol. Dimethylallyltranstransferase (EC 2.5.1.1), encoded by k141_39_36 or k141_75_45.
- Geranyl diphosphate + Isopentenyl diphosphate → Farnesyl diphosphate + Diphosphate in the cytosol. Geranyltranstransferase (EC 2.5.1.10), encoded by k141_39_36 or k141_49_72 or k141_75_45.
- Farnesyl diphosphate + 5 Isopentenyl diphosphate → All-trans-Octaprenyl diphosphate + 5 Diphosphate in the cytosol. Octaprenyl pyrophosphate synthase (EC 2.5.1.90), encoded by k141_39_36.
- 1,4-Dihydroxy-2-naphthoate + H+ + All-trans-Octaprenyl diphosphate → 2-Demethylmenaquinol 8 + CO2 + Diphosphate in the cytosol. 1,4-dihydroxy-2-naphthoate octaprenyltransferase (EC 2.5.1.74), encoded by k141_75_11.
- 2-Demethylmenaquinol 8 + S-Adenosyl-L-methionine → S-Adenosyl-L-homocysteine + H+ + Menaquinol 8 in the cytosol. S-adenosylmethione:2-demthylmenaquinole methyltransferase (menaquinone 8) (EC 2.1.1.163), encoded by k141_133_49.
- Farnesyl diphosphate + 8 Isopentenyl diphosphate + H+ → 8 Diphosphate + Undecaprenyl diphosphate in the cytosol. Undecaprenyl diphosphate synthase (EC 2.5.1.31), encoded by k141_49_72 or (k141_39_36 and k141_49_72).
- 1-hydroxy-2-methyl-2-(E)-butenyl 4-diphosphate + H+ + Nicotinamide adenine dinucleotide - reduced → H2O + Isopentenyl diphosphate + Nicotinamide adenine dinucleotide in the cytosol. 1-hydroxy-2-methyl-2-(E)-butenyl 4-diphosphate reductase (ipdp) (EC 1.17.1.2), encoded by k141_153_50.
- 1-deoxy-D-xylulose 5-phosphate + Nicotinamide adenine dinucleotide + O-Phospho-4-hydroxy-L-threonine → CO2 + 2 H2O + H+ + Nicotinamide adenine dinucleotide - reduced + Pyridoxine 5'-phosphate + Phosphate in the cytosol. Pyridoxine 5'-phosphate synthase, encoded by k141_153_20 or (k141_153_20 and k141_81_78).
- O2 + Pyridoxine 5'-phosphate → Hydrogen peroxide + Pyridoxal 5'-phosphate in the cytosol. Pyridoxine 5'-phosphate oxidase (EC 1.4.3.5), encoded by k141_138_73.
- D-Alanine + Pyridoxal 5'-phosphate → Pyridoxamine 5'-phosphate + Pyruvate in the cytosol. D-alanine transaminase, encoded by k141_68_5.
- H2O + O2 + Pyridoxamine 5'-phosphate → Hydrogen peroxide + Ammonium + Pyridoxal 5'-phosphate in the cytosol. Pyridoxamine 5'-phosphate oxidase (EC 1.4.3.5), encoded by k141_138_73.
- L-Alanine + Pyridoxal 5'-phosphate → Pyridoxamine 5'-phosphate + Pyruvate in the cytosol. Alanine transaminase, encoded by k141_68_5.
- H2O + Pyridoxal 5'-phosphate → Phosphate + Pyridoxal in the cytosol. Pyridoxal 5-phosphate phosphatase (EC 3.1.3.74), encoded by k141_55_7.
- H2O + Pyridoxine 5'-phosphate → Phosphate + Pyridoxine in the cytosol. Pyridoxine 5-phosphate phosphatase (EC 3.1.3.74), encoded by k141_55_7.
- ATP + Pyridoxine → ADP + H+ + Pyridoxine 5'-phosphate in the cytosol. Pyridoxine kinase (EC 2.7.1.35), encoded by k141_134_2.
- ATP + L-Cysteine + 1-deoxy-D-xylulose 5-phosphate + L-Tyrosine → 4-Hydroxy-benzyl alcohol + 4-Methyl-5-(2-phosphoethyl)-thiazole + L-Alanine + AMP + CO2 + H2O + H+ + Diphosphate in the cytosol. Thiazole phosphate synthesis, encoded by k141_28_27 or k141_33_64 or k141_52_53 or k141_52_56 or (k141_33_64 and k141_52_53) or (k141_33_64 and k141_52_56) or (k141_52_53 and k141_52_54 and k141_52_56) or (k141_52_53 and k141_52_54 and k141_52_56 and k141_52_58).
- 2-Methyl-4-amino-5-hydroxymethylpyrimidine diphosphate + 4-Methyl-5-(2-phosphoethyl)-thiazole + H+ → Diphosphate + Thiamin monophosphate in the cytosol. Thiamine-phosphate diphosphorylase (EC 2.5.1.3), encoded by k141_150_2 or k141_52_57.
- ATP + Thiamin monophosphate → ADP + Thiamine diphosphate in the cytosol. Thiamine-phosphate kinase (EC 2.7.4.16), encoded by k141_18_14.
- 2-Oxoglutarate + H+ + Thiamine diphosphate → CO2 + Succinate semialdehyde-thiamin diphosphate anion in the cytosol. 2-oxoglutarate decarboxylase (EC 4.1.1.71), encoded by k141_55_5.
- Isochorismate + Succinate semialdehyde-thiamin diphosphate anion → 2-Succinyl-6-hydroxy-2,4-cyclohexadiene-1-carboxylate + Pyruvate + Thiamine diphosphate in the cytosol. 2-succinyl-6-hydroxy-2,4-cyclohexadiene 1-carboxylate synthase, encoded by k141_55_5.
- 2-Succinyl-6-hydroxy-2,4-cyclohexadiene-1-carboxylate → H2O + O-Succinylbenzoate in the cytosol. O-succinylbenzoate-CoA synthase (EC 4.2.1.113), no gene assigned.
- ATP + Coenzyme A + O-Succinylbenzoate → AMP + Diphosphate + O-Succinylbenzoyl-CoA in the cytosol. O-succinylbenzoate-CoA ligase (EC 6.2.1.26), encoded by k141_25_38.
- H+ + O-Succinylbenzoyl-CoA → 1,4-dihydroxy-2-napthoyl-CoA + H2O in the cytosol. 1,4-dihydroxy-2-napthoyl-CoA synthase, encoded by k141_55_4.
- 1,4-dihydroxy-2-napthoyl-CoA + H2O → Coenzyme A + 1,4-Dihydroxy-2-naphthoate + H+ in the cytosol. 1,4-dihydroxy-2-napthoyl-CoA thioesterase, encoded by k141_55_7.
- O-Succinylbenzoyl-CoA → Coenzyme A + 1,4-Dihydroxy-2-naphthoate in the cytosol. Naphthoate synthase (EC 4.1.3.36), encoded by k141_55_4.
- H2O + Thiamine diphosphate → H+ + Phosphate + Thiamin monophosphate in the cytosol. Thiamin pyrophosphatase (EC 3.6.1.-, 3.6.1.15), encoded by k141_57_9.
- L-Alanine + H+ + Pimeloyl-CoA ⇌ 8-Amino-7-oxononanoate + CO2 + Coenzyme A in the cytosol. 8-amino-7-oxononanoate synthase (EC 2.3.1.47), encoded by k141_12_26 or k141_131_85 or k141_136_20.
- 8-Amino-7-oxononanoate + S-Adenosyl-L-methionine ⇌ S-Adenosyl-4-methylthio-2-oxobutanoate + 7,8-Diaminononanoate in the cytosol. Adenosylmethionine-8-amino-7-oxononanoate transaminase (EC 2.6.1.62), encoded by k141_136_19.
- ATP + CO2 + 7,8-Diaminononanoate → ADP + Dethiobiotin + 3 H+ + Phosphate in the cytosol. Dethiobiotin synthase (EC 6.3.3.3), encoded by k141_136_23.
- L-Cysteine + Dethiobiotin ⇌ L-Alanine + Biotin + 2 H+ in the cytosol. Biotin synthase (ala-L producing), encoded by k141_136_19.
- Dethiobiotin + 2 Sulfur ⇌ Biotin + Hydrogen sulfide in the cytosol. Biotin synthase (EC 2.8.1.6), encoded by k141_136_19 or k141_28_28.
- S-Adenosyl-L-methionine + Dethiobiotin + Sulfur → Biotin + 5'-Deoxyadenosine + H+ + L-Methionine in the cytosol. Biotin synthase (EC 2.8.1.6), encoded by k141_136_19.
- 5'-Deoxyadenosine + H2O → 5'-deoxyribose + Adenine in the cytosol. 5'-deoxyadenosine nuclosidase, no gene assigned.
- 2 S-Adenosyl-L-methionine + Dethiobiotin + Sulfur → Biotin + 2 5'-Deoxyadenosine + 2 L-Methionine in the cytosol. DTBTST, encoded by k141_136_19.
- ATP + L-Glutamate + TRNA (Glu) → AMP + L-Glutamyl-tRNA(Glu) + Diphosphate in the cytosol. Glutamyl-tRNA synthetase (EC 6.1.1.17, 6.1.1.24), encoded by k141_12_84 or k141_25_98.
- L-Glutamyl-tRNA(Glu) + H+ + Nicotinamide adenine dinucleotide phosphate - reduced → L-Glutamate 1-semialdehyde + Nicotinamide adenine dinucleotide phosphate + TRNA (Glu) in the cytosol. Glutamyl-tRNA reductase (EC 1.2.1.70), no gene assigned.
- L-Glutamate 1-semialdehyde ⇌ 5-Amino-4-oxopentanoate in the cytosol. Glutamate-1-semialdehyde aminotransferase (EC 5.4.3.8), no gene assigned.
- 2 5-Amino-4-oxopentanoate → 2 H2O + H+ + Porphobilinogen in the cytosol. Porphobilinogen synthase (EC 4.2.1.24), no gene assigned.
- H2O + 4 Porphobilinogen → Hydroxymethylbilane + 4 Ammonium in the cytosol. Hydroxymethylbilane synthase (EC 2.5.1.61, 4.3.1.8), no gene assigned.
- Hydroxymethylbilane → H2O + Uroporphyrinogen III in the cytosol. Uroporphyrinogen-III synthase (EC 4.2.1.75), no gene assigned.
- 2 S-Adenosyl-L-methionine + Uroporphyrinogen III → 2 S-Adenosyl-L-homocysteine + Dihydrosirohydrochlorin + H+ in the cytosol. Uroporphyrinogen methyltransferase (EC 2.1.1.107), encoded by k141_93_8.
- Dihydrosirohydrochlorin + Nicotinamide adenine dinucleotide → H+ + Nicotinamide adenine dinucleotide - reduced + Sirohydrochlorin in the cytosol. Sirohydrochlorin dehydrogenase (NAD) (EC 1.3.1.76), encoded by k141_93_8.
- Fe2+ + Sirohydrochlorin → 3 H+ + Siroheme in the cytosol. Sirohydrochlorin ferrochelatase (EC 4.99.1.4), encoded by k141_93_8.
- 4 H+ + Uroporphyrinogen III → 4 CO2 + Coproporphyrinogen III in the cytosol. Uroporphyrinogen decarboxylase (uroporphyrinogen III) (EC 4.1.1.37), no gene assigned.
- Coproporphyrinogen III + 2 H+ + O2 → 2 CO2 + 2 H2O + Protoporphyrinogen IX in the cytosol. Coproporphyrinogen oxidase (O2 required) (EC 1.3.3.3), encoded by k141_73_12.
- 1.5 O2 + Protoporphyrinogen IX → 3 H2O + Protoporphyrin in the cytosol. Protoporphyrinogen oxidase (aerobic) (EC 1.3.3.4), encoded by k141_49_75.
- Fe2+ + Protoporphyrin → 2 H+ + Protoheme in the cytosol. Ferrochelatase (EC 4.99.1.1), encoded by k141_20_13.
- 2 S-Adenosyl-L-methionine + Coproporphyrinogen III → 2 CO2 + 2 5'-Deoxyadenosine + 2 L-Methionine + Protoporphyrinogen IX in the cytosol. Oxygen Independent coproporphyrinogen-III oxidase (EC 1.3.98.3, 1.3.99.22), encoded by k141_73_12.
- L-Glutamate + 2-Oxo-3-hydroxy-4-phosphobutanoate ⇌ 2-Oxoglutarate + O-Phospho-4-hydroxy-L-threonine in the cytosol. O-Phospho-4-hydroxy-L-threonine:2-oxoglutarate aminotransferase (EC 2.6.1.52), encoded by k141_48_75.
- 2-Oxoglutarate + H+ + Isochorismate → 2-succinyl-5-enolpyruvyl-6-hydroxy-3-cyclohexene-1-carboxylate + CO2 in the cytosol. 2-succinyl-5-enolpyruvyl-6-hydroxy-3-cyclohexene-1-carboxylate synthase (EC 2.2.1.9), encoded by k141_55_5.
- 2-succinyl-5-enolpyruvyl-6-hydroxy-3-cyclohexene-1-carboxylate → 2-Succinyl-6-hydroxy-2,4-cyclohexadiene-1-carboxylate + Pyruvate in the cytosol. 2-succinyl-6-hydroxy-2,4-cyclohexadiene 1-carboxylate synthase (EC 4.2.99.20), encoded by k141_55_5.
- H2O + O-Phospho-4-hydroxy-L-threonine → 4-Hydroxy-L-threonine + Phosphate in the cytosol. 4-Hydroxy-L-threonine synthase (EC 4.2.3.1), encoded by k141_117_55.
- 4-Hydroxy-L-threonine + ATP → ADP + H+ + O-Phospho-4-hydroxy-L-threonine in the cytosol. 4-Hydroxy-L-threonine kinase (EC 2.7.1), no gene assigned.
- 5-amino-1-(5-phospho-D-ribosyl)imidazole + H2O + Nicotinamide adenine dinucleotide → 4-Amino-2-methyl-5-phosphomethylpyrimidine + 2 Formate + 3 H+ + Nicotinamide adenine dinucleotide - reduced in the cytosol. 4-amino-2-methyl-5-phosphomethylpyrimidine synthetase, encoded by k141_52_55.
- 4-Amino-2-methyl-5-phosphomethylpyrimidine + ATP → 2-Methyl-4-amino-5-hydroxymethylpyrimidine diphosphate + ADP in the cytosol. Phosphomethylpyrimidine kinase (EC 2.7.4.7), encoded by k141_134_2 or k141_150_2.
- L-Aspartate + H+ → Beta-Alanine + CO2 in the cytosol. Aspartate 1-decarboxylase (EC 4.1.1.11, 4.1.1.15), encoded by k141_111_28 or k141_145_15.
- Beta-Alanine + ATP + (R)-Pantoate → AMP + H+ + (R)-Pantothenate + Diphosphate in the cytosol. Pantothenate synthase (EC 6.3.2.1), encoded by k141_111_29.
- L-Aspartate + Ubiquinone-8 → H+ + Iminoaspartate + Ubiquinol-8 in the cytosol. L-aspartate oxidase, encoded by k141_154_25.
- Dihydroxyacetone phosphate + Iminoaspartate → 2 H2O + Phosphate + Quinolinate in the cytosol. Quinolinate synthase (EC 2.5.1.72), encoded by k141_154_11.
- 2 H+ + 5-Phospho-alpha-D-ribose 1-diphosphate + Quinolinate → CO2 + Nicotinate D-ribonucleotide + Diphosphate in the cytosol. Nicotinate-nucleotide diphosphorylase (carboxylating) (EC 2.4.2.19), encoded by k141_138_52.
- L-Aspartate + Menaquinone 8 → H+ + Iminoaspartate + Menaquinol 8 in the cytosol. L-aspartate oxidase, encoded by k141_154_25.
- L-Aspartate + Fumarate → H+ + Iminoaspartate + Succinate in the cytosol. L-aspartate oxidase (EC 1.5.99), encoded by k141_154_25.
- L-Aspartate + O2 → Hydrogen peroxide + H+ + Iminoaspartate in the cytosol. L-aspartate oxidase (EC 1.4.3.16), encoded by k141_154_25.
- ATP + Coenzyme A + Pimelate → AMP + Pimeloyl-CoA + Diphosphate in the cytosol. 6-carboxyhexanoate-CoA ligase (EC 6.2.1.14), no gene assigned.
- D-Ribulose 5-phosphate → 3,4-dihydroxy-2-butanone 4-phosphate + Formate in the cytosol. 3,4-Dihydroxy-2-butanone-4-phosphate synthase (EC 4.1.99.12), encoded by k141_117_70.
- 4-(1-D-Ribitylamino)-5-aminouracil + 3,4-dihydroxy-2-butanone 4-phosphate → 6,7-Dimethyl-8-(1-D-ribityl)lumazine + 2 H2O + Phosphate in the cytosol. Riboflavin synthase (EC 2.5.1.78, 2.5.1.9), encoded by k141_12_90 or k141_133_12 or (k141_12_90 and k141_133_12).
- 2 6,7-Dimethyl-8-(1-D-ribityl)lumazine → 4-(1-D-Ribitylamino)-5-aminouracil + Riboflavin C17H20N4O6 in the cytosol. Riboflavin synthase (EC 2.5.1.9), encoded by k141_12_90 or k141_133_12 or (k141_12_90 and k141_133_12).
- ATP + Riboflavin C17H20N4O6 → ADP + FMN C17H19N4O9P + H+ in the cytosol. Riboflavin kinase (EC 2.7.1.26), encoded by k141_145_34.
- ATP + FMN C17H19N4O9P + H+ → Flavin adenine dinucleotide oxidized + Diphosphate in the cytosol. FMN adenylyltransferase (EC 2.7.7.2), encoded by k141_145_34.
- FMN C17H19N4O9P + H+ + Nicotinamide adenine dinucleotide phosphate - reduced → Reduced FMN + Nicotinamide adenine dinucleotide phosphate in the cytosol. FMN reductase (EC 1.5.1.-, 1.5.1.38, 1.5.1.39), encoded by k141_127_17 or k141_47_84.
- 2,3-dihydroxybenzoylserine + H2O → 2,3-Dihydroxybenzoate + L-Serine in the cytosol. 2 3 dihydroxybenzoylserine hydrolase, no gene assigned.
- 2,3-Dihydro-2,3-dihydroxybenzoate + Nicotinamide adenine dinucleotide ⇌ 2,3-Dihydroxybenzoate + H+ + Nicotinamide adenine dinucleotide - reduced in the cytosol. 2,3-dihydro-2,3-dihydroxybenzoate dehydrogenase (EC 1.3.1.28), encoded by k141_49_113.
- ATP + 1-deoxy-D-xylulose → ADP + 1-deoxy-D-xylulose 5-phosphate + H+ in the cytosol. 1-Deoxy-D-xylulose kinase (EC 2.7.1), encoded by k141_142_10 or k141_91_3.
- D-Erythrose 4-phosphate + H2O + Nicotinamide adenine dinucleotide ⇌ 4-Phospho-D-erythronate + 2 H+ + Nicotinamide adenine dinucleotide - reduced in the cytosol. Erythrose 4-phosphate dehydrogenase (EC 1.2.1.72), encoded by k141_133_2.
- 4-Phospho-D-erythronate + Nicotinamide adenine dinucleotide ⇌ H+ + Nicotinamide adenine dinucleotide - reduced + 2-Oxo-3-hydroxy-4-phosphobutanoate in the cytosol. Erythronate 4-phosphate (4per) dehydrogenase (EC 1.1.1.290), encoded by k141_138_71 or k141_33_114.
- ATP + GDP → AMP + H+ + Guanosine 3',5'-bis(diphosphate) in the cytosol. GDP diphosphokinase (EC 2.7.6.5), encoded by k141_133_255 or k141_52_118.
- H2O + Guanosine 3',5'-bis(diphosphate) → GDP + Diphosphate in the cytosol. Guanosine-3',5'-bis(diphosphate) 3'-diphosphatase (EC 3.1.7.2), encoded by k141_133_255 or k141_153_45.
- Oxidized glutathione + H+ + Nicotinamide adenine dinucleotide phosphate - reduced ⇌ 2 Reduced glutathione + Nicotinamide adenine dinucleotide phosphate in the cytosol. Glutathione oxidoreductase (EC 1.8.1.7), encoded by k141_138_24 or k141_145_93 or k141_25_91.
- Reduced glutathione + H2O → Cys Gly + L-Glutamate in the periplasm. Glutathione hydralase (periplasmic) (EC 3.4.19.13), no gene assigned.
- GTP + H2O → 2-Amino-4-hydroxy-6-(erythro-1,2,3-trihydroxypropyl)dihydropteridine triphosphate + Formate + H+ in the cytosol. GTP cyclohydrolase I (EC 3.5.4.16), encoded by k141_81_91.
- 2-Amino-4-hydroxy-6-(erythro-1,2,3-trihydroxypropyl)dihydropteridine triphosphate + H2O → Dihydroneopterin monophosphate + H+ + Diphosphate in the cytosol. Dihydroneopterin triphosphate pyrophosphatase (EC 3.6.1.67), encoded by k141_143_47 or k141_28_14 or k141_48_58.
- Dihydroneopterin monophosphate + H2O → Dihydroneopterin + Phosphate in the cytosol. Dihydroneopterin monophosphate dephosphorylase (EC 3.6.1.-), encoded by k141_116_8 or k141_28_14 or k141_48_58.
- Dihydroneopterin ⇌ 6-hydroxymethyl dihydropterin + Glycolaldehyde in the cytosol. Dihydroneopterin aldolase reversible (EC 4.1.2.25), encoded by k141_104_32.
- 6-hydroxymethyl dihydropterin + ATP → 6-hydroxymethyl-dihydropterin pyrophosphate + AMP + H+ in the cytosol. 6-hydroxymethyl-dihydropterin pyrophosphokinase (EC 2.7.6.3), encoded by k141_49_10 or k141_63_41.
- GTP + 3 H2O → 2,5-Diamino-6-(ribosylamino)-4-(3H)-pyrimidinone 5'-phosphate + Formate + 2 H+ + Diphosphate in the cytosol. GTP cyclohydrolase II (25drapp) (EC 3.5.4.25), encoded by k141_117_70.
- 2,5-Diamino-6-(ribosylamino)-4-(3H)-pyrimidinone 5'-phosphate + H2O + H+ → 5-Amino-6-(5'-phosphoribosylamino)uracil + Ammonium in the cytosol. Diaminohydroxyphosphoribosylaminopryrimidine deaminase (25drapp) (EC 3.5.4.26), encoded by k141_49_74.
- 5-Amino-6-(5'-phosphoribosylamino)uracil + H+ + Nicotinamide adenine dinucleotide phosphate - reduced → 5-Amino-6-(5'-phosphoribitylamino)uracil + Nicotinamide adenine dinucleotide phosphate in the cytosol. 5-amino-6-(5-phosphoribosylamino)uracil reductase (EC 1.1.1.193), encoded by k141_49_74.
- 5-Amino-6-(5'-phosphoribitylamino)uracil + H2O → 4-(1-D-Ribitylamino)-5-aminouracil + Phosphate in the cytosol. Pyrimidine phosphatase (EC 3.1.3.-, 3.1.3.104), encoded by k141_133_146 or (k141_12_90 and k141_133_12).
- ATP + GTP → AMP + Guanosine 3'-diphosphate 5'-triphosphate + H+ in the cytosol. GTP diphosphokinase (EC 2.7.6.5), encoded by k141_133_255 or k141_52_118.
- Guanosine 3'-diphosphate 5'-triphosphate + H2O → GTP + Diphosphate in the cytosol. Guanosine 3'-diphosphate 5'-triphosphate 3'-diphosphatase (EC 3.1.7.2), encoded by k141_133_255 or k141_153_45.
- 4-Methyl-5-(2-hydroxyethyl)-thiazole + ATP → 4-Methyl-5-(2-phosphoethyl)-thiazole + ADP + H+ in the cytosol. Hydroxyethylthiazole kinase (EC 2.7.1.50), encoded by k141_28_27 or k141_52_57.
- 4-Amino-5-hydroxymethyl-2-methylpyrimidine + ATP → 4-Amino-2-methyl-5-phosphomethylpyrimidine + ADP + H+ in the cytosol. Hydroxymethylpyrimidine kinase (ATP) (EC 2.7.1.49), encoded by k141_150_2.
- Chorismate ⇌ Isochorismate in the cytosol. Isochorismate synthase (EC 5.4.4.2), encoded by k141_55_5 or k141_66_17.
- H2O + Isochorismate → 2,3-Dihydro-2,3-dihydroxybenzoate + Pyruvate in the cytosol. Isochorismatase (EC 3.3.2.1), no gene assigned.
- ATP + Lipoate + H+ → Lipoyl-AMP + Diphosphate in the cytosol. Lipoate-ATP adenylate transferase (EC 2.7.7.63, 6.3.1.20), encoded by k141_78_18.
- Lipoyl-AMP → AMP + Lipoate (protein bound) in the cytosol. Lipoyl-adenylate protein ligase, encoded by k141_78_18.
- ATP + L-Threonine → ADP + H+ + L-Threonine O-3-phosphate in the cytosol. L threonine kinase (EC 2.7.1.177), encoded by k141_25_65.
- 3-Methyl-2-oxobutanoate + H2O + 5,10-Methylenetetrahydrofolate → 2-Dehydropantoate + 5,6,7,8-Tetrahydrofolate in the cytosol. 3-methyl-2-oxobutanoate hydroxymethyltransferase (EC 2.1.2.11), encoded by k141_52_116.
- 2-Dehydropantoate + H+ + Nicotinamide adenine dinucleotide phosphate - reduced → Nicotinamide adenine dinucleotide phosphate + (R)-Pantoate in the cytosol. 2-dehydropantoate 2-reductase (EC 1.1.1.169), encoded by k141_75_59.
- H2O + Nicotinamide adenine dinucleotide → AMP + 2 H+ + NMN in the cytosol. NAD diphosphatase (EC 3.6.1.22, 3.6.1.9), encoded by k141_131_60 or k141_138_26 or k141_99_1.
- ATP + H+ + NMN → Nicotinamide adenine dinucleotide + Diphosphate in the cytosol. Nicotinamide-nucleotide adenylyltransferase (EC 2.7.7.1, 2.7.7.18), encoded by k141_75_9.
- H2O + NMN → Ammonium + Nicotinate D-ribonucleotide in the cytosol. Nicotinamide-nucleotide amidase (EC 3.5.1.42), encoded by k141_131_35.
- ATP + Nicotinamide adenine dinucleotide → ADP + H+ + Nicotinamide adenine dinucleotide phosphate in the cytosol. NAD kinase (EC 2.7.1.23), encoded by k141_81_77.
- H2O + Nicotinamide adenine dinucleotide → ADPribose + H+ + Nicotinamide in the cytosol. NAD nucleosidase (EC 3.2.2.5, 3.2.2.6, 3.5.1.-), no gene assigned.
- ATP + Deamino-NAD+ + Ammonium → AMP + H+ + Nicotinamide adenine dinucleotide + Diphosphate in the cytosol. NAD synthase (nh3) (EC 6.3.1.5, 6.3.5.1), encoded by k141_78_82.
- ATP + H2O + Nicotinate + 5-Phospho-alpha-D-ribose 1-diphosphate → ADP + Nicotinate D-ribonucleotide + Phosphate + Diphosphate in the cytosol. Nicotinic acid mononucleotide pyrophosphorylase (EC 6.3.4.21), encoded by k141_18_41.
- D-4'-Phosphopantothenate + CTP + L-Cysteine → N-((R)-4-Phosphopantothenoyl)-L-cysteine + CMP + H+ + Diphosphate in the cytosol. Phosphopantothenate-cysteine ligase (EC 6.3.2.5), encoded by k141_12_35.
- N-((R)-4-Phosphopantothenoyl)-L-cysteine + H+ → CO2 + Pantetheine 4'-phosphate in the cytosol. Phosphopantothenoylcysteine decarboxylase (EC 4.1.1.36), encoded by k141_12_35.
- ATP + H+ + Pantetheine 4'-phosphate → Dephospho-CoA + Diphosphate in the cytosol. Pantetheine-phosphate adenylyltransferase (EC 2.7.7.3), encoded by k141_116_210 or k141_72_12.
- ATP + Dephospho-CoA → ADP + Coenzyme A + H+ in the cytosol. Dephospho-CoA kinase (EC 2.7.1.24), encoded by k141_64_47.
- ATP + Pyridoxamine → ADP + H+ + Pyridoxamine 5'-phosphate in the cytosol. Pyridoxamine kinase (EC 2.7.1.35), encoded by k141_134_2.
- ATP + N Ribosylnicotinamide → ADP + H+ + NMN in the cytosol. Ribosylnicotinamide kinase (EC 2.7.1.22), no gene assigned.
- S-Adenosyl-L-methionine + Nicotinamide adenine dinucleotide phosphate - reduced + L-Tyrosine → P-Cresol + 5'-Deoxyadenosine + Dehydroglycine + H+ + L-Methionine + Nicotinamide adenine dinucleotide phosphate in the cytosol. Tyrosine lyase (EC 4.1.99.19), encoded by k141_52_56.

Genes: k141_117_55, k141_108_32, k141_47_70, k141_55_6, k141_66_17, k141_47_69, k141_68_5, k141_136_19, k141_133_49, k141_52_55, k141_12_26, k141_131_85, k141_136_20, k141_49_74, k141_111_28, k141_145_15, k141_154_25, k141_28_28, k141_52_26, k141_73_12, k141_117_70, k141_136_23, k141_49_113, k141_75_34, k141_75_35, k141_12_74, k141_75_11, k141_55_4, k141_55_7, k141_104_32, k141_49_10, k141_39_36, k141_75_45, k141_153_50, k141_75_48, k141_116_8, k141_28_14, k141_48_58, k141_143_47, k141_64_47, k141_75_59, k141_158_13, k141_127_8, k141_133_180, k141_142_10, k141_91_3, k141_133_2, k141_20_13, k141_145_34, k141_127_17, k141_47_84, k141_133_255, k141_52_118, k141_153_45, k141_12_84, k141_25_98, k141_49_72, k141_138_24, k141_145_93, k141_25_91, k141_81_91, k141_28_27, k141_52_57, k141_150_2, k141_63_41, k141_55_5, k141_78_18, k141_25_65, k141_145_57, k141_81_43, k141_81_83, k141_52_116, k141_131_60, k141_138_26, k141_99_1, k141_81_77, k141_78_82, k141_18_41, k141_75_9, k141_131_35, k141_138_52, k141_48_75, k141_111_29, k141_138_73, k141_153_20, k141_81_78, k141_138_71, k141_33_114, k141_133_146, k141_12_90, k141_133_12, k141_134_2, k141_12_35, k141_49_75, k141_116_210, k141_72_12, k141_154_11, k141_93_8, k141_25_38, k141_57_9, k141_33_64, k141_52_53, k141_52_56, k141_52_54, k141_52_58, k141_18_14

Subsystem: Cofactor and Prosthetic Group Biosynthesis